modelS_change_2_remove_GLUN_reaction_120917 (tjasakumelj/gem_sco): Cysteine Metabolism
Organism: Streptomyces coelicolor A3(2)
7 reactions and 17 genes.
The model file names no subsystems; reactions are grouped by the subsystem or pathway that their identifiers have in BiGG, VMH, KEGG or MetaCyc, so a group may be only a fragment of its pathway.

- H2O + Cys-Gly -> Glycine + L-Cysteine in the cytoplasm. alanyl aminopeptidase (cys-gly) (EC 3.4.11.1, 3.4.11.2, 3.4.11.23), encoded by SCO2018 or SCO2635 or SCO2643.
- H2O + L-Cysteine -> Ammonium + Pyruvate + Hydrogen sulfide in the cytoplasm. Cysteine Desulfhydrase (EC 4.4.1.1, 4.4.1.28, 4.4.1.8), encoded by SCO0435 or SCO0731 or SCO3920.
- Hydrogen sulfide + O-Acetyl-L-serine -> H+ + Acetate + L-Cysteine in the cytoplasm. cysteine synthase (EC 2.5.1.47, 2.5.1.65), encoded by SCO0992 or SCO1028 or SCO2910.
- H2O + ATP + GTP + Sulfate -> Diphosphate + Phosphate + GDP + Adenosine 5'-phosphosulfate in the cytoplasm. Sulfate adenyltransferase (EC 2.7.7.4), encoded by SCO6097 and SCO6098.
- ATP + Adenosine 5'-phosphosulfate -> H+ + ADP + 3'-Phosphoadenylyl sulfate in the cytoplasm. adenylyl-sulfate kinase (EC 2.7.1.25), encoded by SCO6099.
- 3'-Phosphoadenylyl sulfate + Reduced thioredoxin -> 2 H+ + Sulfite + Adenosine 3',5'-bisphosphate + Oxidized thioredoxin in the cytoplasm. phosphoadenylyl-sulfate reductase (thioredoxin) (EC 1.8.4.8), encoded by SCO6100 and (SCO0885 or SCO3889 or SCO5419 or SCO5438).
- H2O + Adenosine 3',5'-bisphosphate -> AMP + Phosphate in the cytoplasm. 3',5'-bisphosphate nucleotidase (EC 3.1.3.7, 3.1.3.97), no gene assigned.